AGORA2 Bacillus thuringiensis serovar thuringiensis str T01001: CoA synthesis
Organism: Bacillus thuringiensis serovar thuringiensis str T01001
12 reactions and 15 genes.

1. acyl-carrier protein synthase (ACPS1), EC 2.7.8.7
   apoprotein + CoA => acyl carrier protein + H+ + adenosine 3,5-bismonophosphate(4-)  (cytosol)
   Genes: g.2101.peg.4763

2. ATP:Pantothenate 4-Phosphotransferase (r0578), EC 2.7.1.33
   ATP + pantetheine <=> ADP + H+ + Pantetheine 4-phosphate  (cytosol)
   Genes: 527025.3.1787_9.peg or 527025.3.4546_8.peg

3. Phosphopantetheine Adenylyltransferase (Ec 2.7.7.3) (PTPAT)
   ATP + H+ + Pantetheine 4-phosphate => Dephospho-CoA + Diphosphate  (cytosol)
   Genes: 527025.3.5550_15.peg or 527025.3.955_16.peg

4. Dephospho Coenzyme A Kinase (DPCOAK), EC 2.7.1.24
   ATP + Dephospho-CoA => ADP + CoA + H+  (cytosol)
   Genes: 527025.3.6344_12.peg

5. 2 dehydropantoate formaldehyde lyase 3 methyl 2 oxobutanoate forming (2DHPL)
   2-Dehydropantoate <=> 3-methyl-2-oxobutanoate + formaldehyde  (cytosol)
   Genes: g.2101.peg.6435

6. 3-methyl-2-oxobutanoate hydroxymethyltransferase (MOHMT), EC 2.1.2.11
   3-methyl-2-oxobutanoate + H2O + 5,10-Methylenetetrahydrofolate => 2-Dehydropantoate + 5,6,7,8-Tetrahydrofolate  (cytosol)
   Genes: 527025.3.3188.peg

7. 2-dehydropantoate 2-reductase (DPR), EC 1.1.1.169
   2-Dehydropantoate + H+ + NADPH => NADP+ + (R)-Pantoate  (cytosol)
   Genes: 527025.3.3468.peg or 527025.3.5559.peg

8. pantothenate synthase (PANTS), EC 6.3.2.1
   beta-alanine + ATP + (R)-Pantoate => AMP + H+ + (R)-Pantothenate + Diphosphate  (cytosol)
   Genes: 527025.3.3189.peg

9. Pantothenate Kinase (PNTK), EC 2.7.1.33
   ATP + (R)-Pantothenate => D-4-Phosphopantothenate + ADP + H+  (cytosol)
   Genes: 527025.3.1787_9.peg or 527025.3.4546_8.peg

10. Phosphopantothenate-Cysteine Ligase (PPNCL3), EC 6.3.2.-, 6.3.2.5
   D-4-Phosphopantothenate + ATP + L-cysteine => N-((R)-4-Phosphopantothenoyl)-L-cysteine + AMP + H+ + Diphosphate  (cytosol)
   Genes: 527025.3.peg.4520 or 527025.3.peg.5451

11. Phosphopantothenoylcysteine Decarboxylase (PPCDC), EC 4.1.1.36
   N-((R)-4-Phosphopantothenoyl)-L-cysteine + H+ => CO2 + Pantetheine 4-phosphate  (cytosol)
   Genes: 527025.3.5451.peg

12. (R)-4-Phosphopantothenate:L-Cysteine Ligase Ec:6.3.2.5 (r0671)
   D-4-Phosphopantothenate + CTP + L-cysteine => N-((R)-4-Phosphopantothenoyl)-L-cysteine + CMP + H+ + Diphosphate  (cytosol)
   Genes: 527025.3.4520.peg or 527025.3.5451.peg